C_acetobutylicum (DriesClose/Validation-PaRMMoSaHN): 3-chlorocatechol degradation I (ortho)
Organism: an organism or community that the file does not name
14 reactions and 2 genes.

- H+ + NADH + Maleylacetate → NAD + 3-Oxoadipate in the cytosol. 3-oxoadipate:NAD+ oxidoreductase (EC 1.3.1.32), encoded by BCPNCO_18690. KEGG R02988; MetaNetX MNXR107871.
- H+ + NADPH + Maleylacetate → NADP + 3-Oxoadipate in the cytosol. 3-oxoadipate:NADP+ oxidoreductase (EC 1.3.1.32), encoded by BCPNCO_18690. KEGG R02989; MetaNetX MNXR107872.
- 2-Chloro-5-oxo-2,5-dihydrofuran-2-acetate ⇌ H+ + 3-Chloro-cis,cis-muconate in the cytosol. 2-Chloro-2,5-dihydro-5-oxofuran-2-acetate lyase (decyclizing) (EC 5.5.1.7), encoded by BCPNCO_01100.
- 3-Chloro-cis,cis-muconate ⇌ Cl- + 4-Carboxymethylenebut-2-en-4-olide in the cytosol. rxn06910 (EC 5.5.1.7), encoded by BCPNCO_01100. KEGG R05391; MetaNetX MNXR109539.
- Cl- + trans-2-Chlorodienelactone ⇌ 2,5-Dichloro-cis,cis-muconate in the cytosol. rxn03693 (EC 5.5.1.7), encoded by BCPNCO_01100. KEGG R05392; MetaNetX MNXR109540.
- 2,3,5-Trichloro-cis,cis-muconate ⇌ Cl- + 2,5-Dichloro-carboxymethylenebut-2-en-4-olide in the cytosol. 2-chloro-2,5-dihydro-5-oxofuran-2-acetate lyase (EC 5.5.1.7), encoded by BCPNCO_01100. KEGG R06834; MetaNetX MNXR110579.
- 2-Chloro-cis,cis-muconate ⇌ Cl- + trans-4-Carboxymethylenebut-2-en-4-olide in the cytosol. 2-chloro-2,5-dihydro-5-oxofuran-2-acetate lyase (decyclizing) (EC 5.5.1.7), encoded by BCPNCO_01100. KEGG R06840; MetaNetX MNXR110584.
- Tetrachloro-cis,cis-muconate ⇌ Cl- + 2,3,5-Trichlorodienelactone in the cytosol. 2,3,5-trichlorodienelactone lyase (decyclizing) (EC 5.5.1.7), encoded by BCPNCO_01100.
- 3,5-Dichloro-2-methylmuconolactone ⇌ H+ + Cl- + 3-Chloro-2-methyldienelactone in the cytosol. chloromuconate cycloisomerase (EC 5.5.1.7), encoded by BCPNCO_01100.
- 3,5-Dichloro-2-methylmuconate ⇌ Cl- + 2-Chloro-5-methyl-cis-dienelactone in the cytosol. chloromuconate cycloisomerase (EC 5.5.1.7), encoded by BCPNCO_01100.
- 4-Methylmuconolactone ⇌ H+ + 3-Methyl-cis,cis-muconate in the cytosol. 4-Methylmuconolactone lyase (decyclizing) (EC 5.5.1.1), encoded by BCPNCO_01100. KEGG R05300; MetaNetX MNXR109464.
- H+ + 2-Fluoro-cis,cis-muconate → 5-Fluoromuconolactone in the cytosol. 5-fluoromuconolactone lyase (decyclizing) (EC 5.5.1.7), encoded by BCPNCO_01100. KEGG R08119; MetaNetX MNXR111698.
- H+ + 3,5-Dichloro-2-methylmuconate ⇌ 3,5-Dichloro-2-methylmuconolactone in the cytosol. chloromuconate chloromuconate (EC 5.5.1.7), encoded by BCPNCO_01100.
- H+ + NADH + 5-Methylmaleylacetate → NAD + 2-Methyl-3-oxoadipate in the cytosol. maleylacetate reductase (EC 1.3.1.32), encoded by BCPNCO_18690.

Genes: BCPNCO_18690, BCPNCO_01100